One subsystem of 29466.62 (emmamglass/PATHGENN), a genome-scale metabolic model of Veillonella parvula: 10 reactions and 16 genes.
The model file names no subsystems; reactions are grouped by the subsystem or pathway that their identifiers have in BiGG, VMH, KEGG or MetaCyc, so a group may be only a fragment of its pathway.
Identifiers like vpr:Vpar_1292 are KEGG genes, often of other species, which seem to stand in for this genome's matching genes.

1. (R,R)-Tartrate Hydro-Lyase (Oxaloacetate-Forming), EC 4.2.1.32
   Tartrate → Oxaloacetate + H2O  (cytosol)
   Genes: vpr:Vpar_1292 or vpr:Vpar_1291

2. D-Ribulose 1,5-bisphosphate carboxy-lyase (dimerizing), EC 4.1.1.-, 4.1.1.39
   O2 + D-Ribulose 1,5-bisphosphate → 2-Phosphoglycolate + 2 H+ + 3-Phosphoglycerate  (cytosol)
   Genes: plm:Plim_1373 or vpr:Vpar_1263

3. Phosphoglycolate Phosphatase, Glyoxysomal, EC 3.1.3.18
   H2O + 2-Phosphoglycolate → Phosphate + Glycolate  (cytosol)
   Genes: vpr:Vpar_1156 or vpr:Vpar_1026

4. Glycolate dehydrogenase (NAD), EC 1.1.1.26, 1.1.1.29, 1.1.99.14
   Glycolate + NAD ⇌ Glyoxalate + NADH + H+  (cytosol)
   Genes: vpr:Vpar_1278 or vpr:Vpar_0250

5. (S)-2-Hydroxy-Acid Oxidase, EC 1.1.3.15
   O2 + Glycolate → H2O2 + Glyoxalate  (cytosol)
   Genes: pbut:DTO10_22645 or dmi:Desmer_0788 or ftq:RO31_1351

6. CAT, EC 1.11.1.21, 1.11.1.6
   2 H2O2 → 2 H2O + O2  (cytosol)
   Genes: vpr:Vpar_1745

7. Formyltetrahydrofolate Hydrolase, EC 3.5.1.10
   H2O + 10-Formyltetrahydrofolate ⇌ Formate + H+ + Tetrahydrofolate  (cytosol)
   Genes: hal:VNG_1946G

8. Aminomethyltransferase, EC 1.4.4.2, 1.8.1.4, 2.1.2.10
   NAD + Glycine + Tetrahydrofolate ⇌ NADH + CO2 + NH3 + 5-10-Methylenetetrahydrofolate  (cytosol)
   Genes: tpe:Tpen_1824

9. (2S)-ethylmalonyl-CoA epimerase, EC 5.1.99.1
   Ethylmalonyl-CoA ⇌ (2R)-ethylmalonyl-CoA  (cytosol)
   Genes: vpr:Vpar_1245

10. 1,2-Ethanediol:Nad+ Oxidoreductase, EC 1.1.1.77
   1,2-Ethanediol + NAD ⇌ NADH + H+ + Glycolaldehyde  (cytosol)
   Genes: vpr:Vpar_1772

Genes: vpr:Vpar_1278, vpr:Vpar_0250, vpr:Vpar_1292, vpr:Vpar_1291, plm:Plim_1373, vpr:Vpar_1263, vpr:Vpar_1745, pbut:DTO10_22645, dmi:Desmer_0788, ftq:RO31_1351, hal:VNG_1946G, vpr:Vpar_1245, tpe:Tpen_1824, vpr:Vpar_1156, vpr:Vpar_1026, vpr:Vpar_1772

Subsystem: Glyoxylate and dicarboxylate metabolism